# Carbon fixation in photosynthetic organisms - Metallosphaera sedula MJ1HA
KEGG pathway memj00710
Organism: Metallosphaera sedula MJ1HA (Prokaryotes > Archaea > Thermoproteota > Metallosphaera)
The steps and any description are KEGG's general ones. This genome's genes are matched to them by orthology.
Class: Metabolism > Energy metabolism

## CAM (Crassulacean acid metabolism), dark (module M00168, complete in this genome)
(1) Phosphoenolpyruvate + CO2 => Oxaloacetate. Orthophosphate + Oxaloacetate <=> H2O + Phosphoenolpyruvate + CO2 (R00345, EC 4.1.1.31). Catalysed by phosphoenolpyruvate carboxylase: MJ1HA_0870.
(2) Oxaloacetate => (S)-Malate. (S)-Malate + NAD+ <=> Oxaloacetate + NADH + H+ (R00342, EC 1.1.1.37). Catalysed by malate dehydrogenase: MJ1HA_0551.

## Further reactions
- 3-Phospho-D-glycerate => 3-Phospho-D-glyceroyl phosphate. ATP + 3-Phospho-D-glycerate <=> ADP + 3-Phospho-D-glyceroyl phosphate (R01512, EC 2.7.2.3). Catalysed by phosphoglycerate kinase: MJ1HA_1880.
- 3-Phospho-D-glyceroyl phosphate => D-Glyceraldehyde 3-phosphate. D-Glyceraldehyde 3-phosphate + Orthophosphate + NAD+ <=> 3-Phospho-D-glyceroyl phosphate + NADH + H+ (R01061, EC 1.2.1.59). Catalysed by glyceraldehyde-3-phosphate dehydrogenase (NAD(P)+) (phosphorylating): MJ1HA_1879.
- 3-Phospho-D-glyceroyl phosphate => D-Glyceraldehyde 3-phosphate. D-Glyceraldehyde 3-phosphate + Orthophosphate + NADP+ <=> 3-Phospho-D-glyceroyl phosphate + NADPH + H+ (R01063, EC 1.2.1.59). Catalysed by glyceraldehyde-3-phosphate dehydrogenase (NAD(P)+) (phosphorylating): MJ1HA_1879.
- D-Glyceraldehyde 3-phosphate <=> Glycerone phosphate (R01015, EC 5.3.1.1). Catalysed by triosephosphate isomerase (TIM): MJ1HA_1664.
- D-Glyceraldehyde 3-phosphate + Glycerone phosphate => D-Fructose 1,6-bisphosphate. D-Fructose 1,6-bisphosphate <=> Glycerone phosphate + D-Glyceraldehyde 3-phosphate (R01068, EC 4.1.2.13). Catalysed by fructose-bisphosphate aldolase, class I: MJ1HA_0323.
- D-Fructose 6-phosphate + D-Glyceraldehyde 3-phosphate <=> D-Erythrose 4-phosphate + D-Xylulose 5-phosphate (R01067, EC 2.2.1.1). Catalysed by transketolase: MJ1HA_2142, MJ1HA_2143.
- D-Erythrose 4-phosphate + Glycerone phosphate => Sedoheptulose 1,7-bisphosphate. Sedoheptulose 1,7-bisphosphate <=> Glycerone phosphate + D-Erythrose 4-phosphate (R01829, EC 4.1.2.13). Catalysed by fructose-bisphosphate aldolase, class I: MJ1HA_0323.
- Sedoheptulose 7-phosphate + D-Glyceraldehyde 3-phosphate <=> D-Ribose 5-phosphate + D-Xylulose 5-phosphate (R01641, EC 2.2.1.1). Catalysed by transketolase: MJ1HA_2142, MJ1HA_2143.
- D-Ribose 5-phosphate <=> D-Ribulose 5-phosphate (R01056, EC 5.3.1.6). Catalysed by ribose 5-phosphate isomerase A: MJ1HA_2616.

## Modules complete in this genome
- CAM (Crassulacean acid metabolism), dark (M00168)
